Cardiolipin Biosynthesis CL(18:1(9Z)/20:2(11Z,14Z)/20:5(5Z,8Z,11Z,14Z,17Z)/16:0) (SMP0215282)

Organism: Homo sapiens
Category: Metabolite Pathway / Metabolic

Summary
Cardiolipin (CL) is an important component of the inner mitochondrial membrane where it constitutes about 20% of the total lipid composition. It is essential for the optimal function of numerous enzymes that are involved in mitochondrial energy metabolism (Wikipedia). Cardiolipin biosynthesis occurs mainly in the mitochondria, but there also exists an alternative synthesis route for CDP-diacylglycerol that takes place in the endoplasmic reticulum. This second route may supplement this pathway. All membrane-localized enzymes are coloured dark green in the image. First, dihydroxyacetone phosphate (or glycerone phosphate) from glycolysis is used by the cytosolic enzyme glycerol-3-phosphate dehydrogenase [NAD(+)] to synthesize sn-glycerol 3-phosphate. Second, the mitochondrial outer membrane enzyme glycerol-3-phosphate acyltransferase esterifies an acyl-group to the sn-1 position of sn-glycerol 3-phosphate to form 1-acyl-sn-glycerol 3-phosphate (lysophosphatidic acid or LPA). Third, the enzyme 1-acyl-sn-glycerol-3-phosphate acyltransferase converts LPA into phosphatidic acid (PA or 1,2-diacyl-sn-glycerol 3-phosphate) by esterifying an acyl-group to the sn-2 position of the glycerol backbone. PA is then transferred to the inner mitochondrial membrane to continue cardiolipin synthesis. Fourth, magnesium-dependent phosphatidate cytidylyltransferase catalyzes the conversion of PA into CDP-diacylglycerol. Fifth, CDP-diacylglycerol--glycerol-3-phosphate 3-phosphatidyltransferase synthesizes phosphatidylglycerophosphate (PGP). Sixth, phosphatidylglycerophosphatase and protein-tyrosine phosphatase dephosphorylates PGP to form phosphatidylglycerol (PG). Last, cardiolipin synthase catalyzes the synthesis of cardiolipin by transferring a phosphatidyl group from a second CDP-diacylglycerol to PG. It requires a divalent metal cation cofactor.

Proteins
Glycerol-3-phosphate dehydrogenase [NAD(+)], cytoplasmic (GPD1, P21695); 1-Acyl-sn-glycerol-3-phosphate acyltransferase epsilon (AGPAT5, Q9NUQ2); Phosphatidate cytidylyltransferase 2 (CDS2, O95674); CDP-diacylglycerol--glycerol-3-phosphate 3-phosphatidyltransferase, mitochondrial (PGS1, Q32NB8); Phosphatidylglycerophosphatase and protein-tyrosine phosphatase 1 (PTPMT1, Q8WUK0); Cardiolipin synthase (CRLS1, Q9UJA2); Glycerol-3-phosphate acyltransferase

Genes in the diagram
GPAM

Metabolites
Coenzyme A; Cytidine monophosphate; Cytidine triphosphate; Dihydroxyacetone phosphate; Eicosadienoyl-CoA; Glycerol 3-phosphate; Hydrogen Ion; LysoPA(18:1(9Z)/0:0); NAD; NADH; Oleoyl-CoA; PA(18:1(9Z)/20:2(11Z,14Z)); PG(16:0/16:0); Phosphate; Pyrophosphate; Water

Reactions among these elements
1. Dihydroxyacetone phosphate + NADH => Glycerol 3-phosphate + NAD; catalysed by Glycerol-3-phosphate dehydrogenase [NAD(+)], cytoplasmic (GPD1)
2. Oleoyl-CoA + Glycerol 3-phosphate => Coenzyme A + LysoPA(18:1(9Z)/0:0); catalysed by Glycerol-3-phosphate acyltransferase (GPAM), glycerol-3-phosphate acyltransferase
3. LysoPA(18:1(9Z)/0:0) + Eicosadienoyl-CoA => Coenzyme A + PA(18:1(9Z)/20:2(11Z,14Z)); catalysed by 1-Acyl-sn-glycerol-3-phosphate acyltransferase epsilon

References
PMID 16678169, PMID 21173190, PMID 22409430, PMID 16460752, PMID 24549054, PMID 7772607, PMID 14702039, PMID 17974005